iCG875 (xueliang20/MPECMM), a genome-scale metabolic model of Corynebacterium glutamicum ATCC 13032: subsystems with one or two reactions
The model file names no subsystems; reactions are grouped by the subsystem or pathway that their identifiers have in BiGG, VMH, KEGG or MetaCyc, so a group may be only a fragment of its pathway.

- h2o_c + melib_c => glc_D_c + gal_c in the cytosol. A-galactosidase (melibiose) (EC 3.2.1.22), no gene assigned.
- atp_c + gal_c => h_c + adp_c + gal1p_c in the cytosol. Galactokinase (EC 2.7.1.6), encoded by Cgl2233.
Subsystem: Alternate Carbon Metabolism

- h2o_c + nad_c + pristanal_c <=> 2 h_c + nadh_c + prist_c in the cytosol. Aldehyde dehydrogenase (pristanal, NAD), no gene assigned.
Subsystem: Fatty Acid Metabolism

- atp_c + h2o_c + gal_e => h_c + adp_c + pi_c + gal_c in the cytosol. D-galactose transport via ABC system (EC 3.6.3.17), no gene assigned.
Subsystem: Transport, Inner Membrane